# Cardiolipin Biosynthesis CL(22:5(7Z,10Z,13Z,16Z,19Z)/20:3(11Z,14Z,17Z)/16:1(9Z)/18:4(6Z,9Z,12Z,15Z)) (SMP0249378)

Organism: Homo sapiens
Category: Metabolite Pathway / Metabolic

## Summary
Cardiolipin (CL) is an important component of the inner mitochondrial membrane where it constitutes about 20% of the total lipid composition. It is essential for the optimal function of numerous enzymes that are involved in mitochondrial energy metabolism (Wikipedia). Cardiolipin biosynthesis occurs mainly in the mitochondria, but there also exists an alternative synthesis route for CDP-diacylglycerol that takes place in the endoplasmic reticulum. This second route may supplement this pathway. All membrane-localized enzymes are coloured dark green in the image. First, dihydroxyacetone phosphate (or glycerone phosphate) from glycolysis is used by the cytosolic enzyme glycerol-3-phosphate dehydrogenase [NAD(+)] to synthesize sn-glycerol 3-phosphate. Second, the mitochondrial outer membrane enzyme glycerol-3-phosphate acyltransferase esterifies an acyl-group to the sn-1 position of sn-glycerol 3-phosphate to form 1-acyl-sn-glycerol 3-phosphate (lysophosphatidic acid or LPA). Third, the enzyme 1-acyl-sn-glycerol-3-phosphate acyltransferase converts LPA into phosphatidic acid (PA or 1,2-diacyl-sn-glycerol 3-phosphate) by esterifying an acyl-group to the sn-2 position of the glycerol backbone. PA is then transferred to the inner mitochondrial membrane to continue cardiolipin synthesis. Fourth, magnesium-dependent phosphatidate cytidylyltransferase catalyzes the conversion of PA into CDP-diacylglycerol. Fifth, CDP-diacylglycerol--glycerol-3-phosphate 3-phosphatidyltransferase synthesizes phosphatidylglycerophosphate (PGP). Sixth, phosphatidylglycerophosphatase and protein-tyrosine phosphatase dephosphorylates PGP to form phosphatidylglycerol (PG). Last, cardiolipin synthase catalyzes the synthesis of cardiolipin by transferring a phosphatidyl group from a second CDP-diacylglycerol to PG. It requires a divalent metal cation cofactor.

## Reactions among these elements
1. Dihydroxyacetone phosphate + NADH => Glycerol 3-phosphate + NAD; enzyme: Glycerol-3-phosphate dehydrogenase [NAD(+)], cytoplasmic (GPD1)
2. Clupanodonoyl-CoA + Glycerol 3-phosphate => Coenzyme A + LysoPA(22:5(7Z,10Z,13Z,16Z,19Z)/0:0); enzyme: Glycerol-3-phosphate acyltransferase (GPAM)

## Proteins
Glycerol-3-phosphate dehydrogenase [NAD(+)], cytoplasmic (GPD1, P21695); 1-Acyl-sn-glycerol-3-phosphate acyltransferase epsilon (AGPAT5, Q9NUQ2); Phosphatidate cytidylyltransferase 2 (CDS2, O95674); CDP-diacylglycerol--glycerol-3-phosphate 3-phosphatidyltransferase, mitochondrial (PGS1, Q32NB8); Phosphatidylglycerophosphatase and protein-tyrosine phosphatase 1 (PTPMT1, Q8WUK0); Cardiolipin synthase (CRLS1, Q9UJA2); Glycerol-3-phosphate acyltransferase

## Genes in the diagram
GPAM

## Metabolites
Clupanodonoyl-CoA; Coenzyme A; Cytidine monophosphate; Cytidine triphosphate; Dihydroxyacetone phosphate; Eicosatrienoyl-CoA; Glycerol 3-phosphate; Hydrogen Ion; LysoPA(22:5(7Z,10Z,13Z,16Z,19Z)/0:0); NAD; NADH; PG(16:0/16:0); Phosphate; Pyrophosphate; Water

## References
PMID 16678169, PMID 21173190, PMID 22409430, PMID 16460752, PMID 24549054, PMID 7772607, PMID 14702039, PMID 17974005